Lactobacillus rhamnosus K32 (Tjmoutinho/Lactobacillus): genome-scale metabolic model of Lacticaseibacillus rhamnosus
File 1300223.3.xml in the GitHub repository Tjmoutinho/Lactobacillus.

The model has 1117 reactions, 1166 metabolites and 633 genes. Metabolites by compartment: cytosol 1061, extracellular 105.
The model file names no subsystems; reactions are grouped by the subsystem or pathway that their identifiers have in BiGG, VMH, KEGG or MetaCyc, so a group may be only a fragment of its pathway.

Subsystems (reactions, genes):
- Reactions with no subsystem: 297, 226
- Transport: 112, 119
- Exchange and demand reactions: 106, 0
- Purine metabolism: 52, 40
- Pyrimidine metabolism: 45, 39
- Glycolysis / Gluconeogenesis: 23, 32
- Glycine, serine and threonine metabolism: 20, 21
- Pentose phosphate pathway: 18, 30
- Pentose and glucuronate interconversions: 16, 18
- Galactose metabolism: 15, 24
- Histidine metabolism: 15, 16
- Amino sugar and nucleotide sugar metabolism: 15, 19
- Porphyrin and chlorophyll metabolism: 14, 3
- Starch and sucrose metabolism: 12, 15
- Arginine and proline metabolism: 12, 8
- Alanine, aspartate and glutamate metabolism: 12, 14
- Fatty acid biosynthesis: 12, 5
- One carbon pool by folate: 11, 8
- Pantothenate and CoA biosynthesis: 10, 7
- Glycerophospholipid metabolism: 10, 9
- Pyruvate metabolism: 10, 21
- Nicotinate and nicotinamide metabolism: 10, 10
- Terpenoid backbone biosynthesis: 9, 10
- Cysteine and methionine metabolism: 9, 12
- Streptomycin biosynthesis: 8, 8
- Lysine biosynthesis: 8, 6
- Propanoate metabolism: 8, 12
- Fructose and mannose metabolism: 8, 13
- Glyoxylate and dicarboxylate metabolism: 8, 10
- Peptidoglycan biosynthesis: 7, 5
- Thiamine metabolism: 7, 12
- Naphthalene degradation: 7, 3
- Ubiquinone and other terpenoid-quinone biosynthesis: 7, 7
- Primary bile acid biosynthesis: 6, 2
- Vitamin B6 metabolism: 6, 4
- Phenylalanine, tyrosine and tryptophan biosynthesis: 6, 7
- Fatty acid elongation: 6, 1
- Inositol phosphate metabolism: 6, 6
- Anthocyanin biosynthesis: 6, 1
- Glutathione metabolism: 5, 7
- Sphingolipid metabolism: 4, 4
- Atrazine degradation: 4, 2
- Retinol metabolism: 4, 3
- Valine, leucine and isoleucine degradation: 4, 2
- Folate biosynthesis: 4, 2
- Tryptophan metabolism: 4, 3
- Methane metabolism: 3, 6
- Phenylalanine metabolism: 3, 6
- Citrate cycle (TCA cycle): 3, 2
- Glycerolipid metabolism: 3, 5
- Ascorbate and aldarate metabolism: 3, 4
- Taurine and hypotaurine metabolism: 3, 4
- Geraniol degradation: 3, 1
- Riboflavin metabolism: 3, 2
- Carbon fixation in photosynthetic organisms: 3, 4
- Chloroalkane and chloroalkene degradation: 3, 3
- Drug metabolism - cytochrome P450: 3, 2
- Butanoate metabolism: 3, 3
- D-Glutamine and D-glutamate metabolism: 3, 3
- Limonene and pinene degradation: 2, 1
- glycerol-3-phosphate to cytochrome bo oxidase electron transfer: 2, 1
- beta-Alanine metabolism: 2, 4
- Fatty Acid Degradation: 2, 3
- Steroid biosynthesis: 2, 1
- Arachidonic acid metabolism: 2, 1
- Ether lipid metabolism: 2, 1
- Polycyclic aromatic hydrocarbon degradation: 2, 1
- Lysine degradation: 2, 1
- D-Alanine metabolism: 2, 2
- Carotenoid biosynthesis: 2, 2
- Glycosphingolipid biosynthesis - ganglio series: 2, 3
- Benzoate degradation: 2, 2
- long-chain fatty acid activation: 2, 1
- Drug metabolism - other enzymes: 2, 2
- Tyrosine metabolism: 2, 4
- glycine betaine biosynthesis IV (from glycine): 2, 0
- superpathway of chorismate metabolism: 2, 0
- S-adenosyl-L-methionine cycle I: 1, 1
- superpathway of purines degradation in plants: 1, 1
- superpathway of (Kdo)2-lipid A biosynthesis: 1, 1
- (aminomethyl)phosphonate degradation: 1, 1
- Phosphonate and phosphinate metabolism: 1, 1
- 2-deoxy-D-glucose 6-phosphate degradation: 1, 1
- pyruvate fermentation to opines: 1, 1
- fructan biosynthesis: 1, 2
- glycerol degradation I: 1, 2
- citrate lyase activation: 1, 1
- Clavulanic acid biosynthesis: 1, 1
- Aminobenzoate degradation: 1, 1
- Synthesis and degradation of ketone bodies: 1, 1
- Lipoic acid metabolism: 1, 1
- succinoglycan biosynthesis: 1, 1
- Selenocompound metabolism: 1, 2
- Flavone and flavonol biosynthesis: 1, 2
- rubber biosynthesis: 1, 1
- Nitrogen metabolism: 1, 1
- sophoraflavanone G biosynthesis: 1, 1
- glycerol degradation V: 1, 3
- heterolactic fermentation: 1, 2
- ATP biosynthesis: 1, 5
- Lipopolysaccharide biosynthesis: 1, 1
- superpathway of methylglyoxal degradation: 1, 2
- aerobic respiration I (cytochrome c): 1, 1
- dibenzothiophene desulfurization: 1, 3
- lactose degradation II: 1, 2
- Cyanoamino acid metabolism: 1, 1
- ophiobolin F biosynthesis: 1, 3
- Metabolism of xenobiotics by cytochrome P450: 1, 2
- vicianin bioactivation: 1, 3
- L-lysine biosynthesis V: 1, 1
- superpathway of cytosolic glycolysis (plants), pyruvate dehydrogenase and TCA cycle: 1, 1
- Styrene degradation: 1, 1
- C5-Branched dibasic acid metabolism: 1, 1
- sedoheptulose bisphosphate bypass: 1, 2
- pentose phosphate pathway (oxidative branch) I: 1, 1
- 2'-deoxymugineic acid phytosiderophore biosynthesis: 1, 1
- superpathway of pentose and pentitol degradation: 1, 1
- L-leucine degradation I: 1, 0
- poly(ribitol phosphate) wall teichoic acid biosynthesis I (B. subtilis): 1, 0
- enterobacterial common antigen biosynthesis: 1, 0
- L-isoleucine degradation I: 1, 0

Biomass reaction GramPositiveBiomass auto biomass: 41.2914 ATP + 0.00793966 NAD + 0.00793966 NADP + 0.00793966 CoA + 0.00793966 FAD + 0.00793966 Pyridoxal phosphate + 0.00793966 S-Adenosyl-L-methionine + 0.261005 L-Glutamate + 0.00793966 Heme + 0.00793966 Mn2+ + 0.409331 Glycine + 0.00793966 Zn2+ + 0.267561 L-Alanine + 0.0424026 GTP + 0.323695 L-Lysine + 0.148326 L-Aspartate + 0.00793966 GSH + 0.00793966 Sulfate + 0.193398 L-Arginine + 0.0261242 CTP + 0.261005 L-Glutamine + 0.216753 L-Serine + 0.00793966 TPP + 0.00793966 Cu2+ + 0.113498 L-Methionine + 0.0282247 UTP + 0.00793966 Ca2+ + 0.0544956 L-Tryptophan + 0.176189 L-Phenylalanine + 41.257 H+ + 0.11104 L-Tyrosine + 0.056954 L-Cysteine + 0.00793966 Tetrahydrofolate + 0.00793966 Cl- + 0.34746 L-Leucine + 0.0142971 dATP + 0.00793966 Putrescine + 0.0819482 L-Histidine + 0.161028 L-Proline + 0.148326 L-Asparagine + 0.00793966 Co2+ + 0.307716 L-Valine + 0.186842 L-Threonine + 0.00793966 Calomide + 0.00793966 10-Formyltetrahydrofolate + 0.00793966 K+ + 0.00793966 Riboflavin + 0.0125772 dGTP + 0.00793966 Mg + 0.00793966 Spermidine + 0.270429 L-Isoleucine + 0.00793966 5-Methyltetrahydrofolate + 0.0125772 dCTP + 0.0142971 TTP + 0.00793966 Siroheme + 0.00180606 Bactoprenyl diphosphate + 0.00793966 Fe2+ + 0.00793966 fe3 + 0.00180606 tcam + 0.00793966 ACP + 0.00793966 2-Demethylmenaquinone 8 + 0.00793966 Menaquinone 8 + 0.00858713 phosphatidylethanolamine dioctadecanoyl + 0.00858713 Phosphatidylglycerol dioctadecanoyl + 0.00793966 Ubiquinone-8 + 0.00180606 Peptidoglycan polymer (n subunits) + 0.00180606 glycerol teichoic acid (n=45), linked, unsubstituted + 0.00180606 glycerol teichoic acid (n=45), linked, D-ala substituted + 0.00180606 glycerol teichoic acid (n=45), linked, glucose substituted + 0.00858713 Diisoheptadecanoylphosphatidylethanolamine + 0.00858713 Dianteisoheptadecanoylphosphatidylethanolamine + 0.00858713 Diisoheptadecanoylphosphatidylglycerol + 0.00858713 Dianteisoheptadecanoylphosphatidylglycerol + 0.00180606 Stearoyllipoteichoic acid (n=24), linked, unsubstituted + 0.00180606 Isoheptadecanoyllipoteichoic acid (n=24), linked, unsubstituted + 0.00180606 Anteisoheptadecanoyllipoteichoic acid (n=24), linked, unsubstituted + 0.00180606 Stearoyllipoteichoic acid (n=24), linked, glucose substituted + 0.00180606 Isoheptadecanoyllipoteichoic acid (n=24), linked, glucose substituted + 0.00180606 Anteisoheptadecanoyllipoteichoic acid (n=24), linked, glucose substituted + 0.00180606 Stearoyllipoteichoic acid (n=24), linked, N-acetyl-D-glucosamine + 0.00180606 Isoheptadecanoyllipoteichoic acid (n=24), linked, N-acetyl-D-glucosamine + 0.00180606 Anteisoheptadecanoyllipoteichoic acid (n=24), linked, N-acetyl-D-glucosamine + 0.00180606 Stearoyllipoteichoic acid (n=24), linked, D-alanine substituted + 0.00180606 Isoheptadecanoyllipoteichoic acid (n=24), linked, D-alanine substituted + 0.00180606 Anteisoheptadecanoyllipoteichoic acid (n=24), linked, D-alanine substituted + 0.00858713 Stearoylcardiolipin (B. subtilis) + 0.00858713 Isoheptadecanoylcardiolipin (B. subtilis) + 0.00858713 Anteisoheptadecanoylcardiolipin (B. subtilis) + Protein biosynthesis + DNA replication + RNA transcription => 45.354 H2O + 41.257 ADP + 41.2491 Phosphate + 0.184895 PPi + 0.00793966 Dimethylbenzimidazole + 0.00793966 Cobinamide + Biomass + 0.00793966 apo-ACP + 0.00722423 Peptidoglycan polymer (n-1 subunits)